Gut microbiome atlas model msp_0139: Inositol phosphate metabolism
Organism: Coprobacter fastidiosus (metagenomic species pangenome msp_0139)
4 reactions.
The model file names no subsystems; reactions are grouped by the subsystem or pathway that their identifiers have in BiGG, VMH, KEGG or MetaCyc, so a group may be only a fragment of its pathway.

- H2O + Inositol 1-phosphate -> Phosphate + H+ + L-Inositol in the cytosol. myo-Inositol 1-phosphate phosphahydrolase (EC 3.1.3.25), no gene assigned.
- H2O + Inositol 4-phosphate -> Phosphate + H+ + L-Inositol in the cytosol. myo-Inositol 4-phosphate phosphahydrolase (EC 3.1.3.25), no gene assigned.
- 2-Inosose -> H2O + DKDI in the cytosol. 2,4,6/3,5-Pentahydroxycyclohexanone hydro-lyase (EC 4.2.1.44), no gene assigned.
- ATP + 1-Phosphatidyl-myo-inositol -> ADP + Phosphatidylinositol 4-phosphate in the cytosol. ATP:1-Phosphatidyl-1D-myo-inositol 4-phosphotransferase (EC 2.7.1.67), no gene assigned.